Pathway: Alanine, aspartate and glutamate metabolism - Campylobacter coli 76339
KEGG pathway ccol00250
Organism: Campylobacter coli 76339 (Prokaryotes > Bacteria > Campylobacterota > Campylobacter)
Genes are placed on KEGG's reference pathway by orthology. The organism may not use every step.
Class: Metabolism > Amino acid metabolism

## Reactions
L-Glutamate <=> Ammonia + 2-Oxoglutarate. L-Glutamate + NADP+ + H2O <=> 2-Oxoglutarate + Ammonia + NADPH + H+ (R00248, EC 1.4.1.13). Catalysed by glutamate synthase (NADPH) large chain: BN865_03850; glutamate synthase (NADPH) small chain: BN865_03860.
L-Glutamine + 2-Oxoglutarate => L-Glutamate. 2 L-Glutamate + NADP+ <=> L-Glutamine + 2-Oxoglutarate + NADPH + H+ (R00114, EC 1.4.1.13). Catalysed by glutamate synthase (NADPH) large chain: BN865_03850; glutamate synthase (NADPH) small chain: BN865_03860.
L-Glutamate => L-Glutamine. ATP + L-Glutamate + Ammonia <=> ADP + Orthophosphate + L-Glutamine (R00253, EC 6.3.1.2). Catalysed by glutamine synthetase: BN865_14080.
L-Glutamine => Ammonia + L-Glutamate. L-Glutamine + H2O <=> L-Glutamate + Ammonia (R00256, EC 3.5.1.2, 6.3.5.5). Catalysed by carbamoyl-phosphate synthase large subunit: BN865_01450c; carbamoyl-phosphate synthase small subunit: BN865_06490; phosphoribosylformylglycinamidine synthase subunit PurQ / glutaminase: BN865_15700c.
L-Glutamine => Carbamoyl phosphate. 2 ATP + L-Glutamine + HCO3- + H2O <=> 2 ADP + Orthophosphate + L-Glutamate + Carbamoyl phosphate (R00575, EC 6.3.5.5). Catalysed by carbamoyl-phosphate synthase large subunit: BN865_01450c; carbamoyl-phosphate synthase small subunit: BN865_06490.
L-Glutamine => D-Glucosamine 6-phosphate. L-Glutamine + D-Fructose 6-phosphate <=> L-Glutamate + D-Glucosamine 6-phosphate (R00768, EC 2.6.1.16). Catalysed by glutamine---fructose-6-phosphate transaminase (isomerizing): BN865_07740.
L-Glutamine => 5-Phosphoribosylamine. 5-Phosphoribosylamine + Diphosphate + L-Glutamate <=> L-Glutamine + 5-Phospho-alpha-D-ribose 1-diphosphate + H2O (R01072, EC 2.4.2.14). Catalysed by amidophosphoribosyltransferase: BN865_02120.
(S)-1-Pyrroline-5-carboxylate <=> L-Glutamate. (S)-1-Pyrroline-5-carboxylate + NAD+ + 2 H2O <=> L-Glutamate + NADH + H+ (R00707, EC 1.2.1.88). Catalysed by RHH-type transcriptional regulator, proline utilization regulon repressor / proline dehydrogenase / delta 1-pyrroline-5-carboxylate dehydrogenase: BN865_06410.
(S)-1-Pyrroline-5-carboxylate <=> L-Glutamate. (S)-1-Pyrroline-5-carboxylate + NADP+ + 2 H2O <=> L-Glutamate + NADPH + H+ (R00708, EC 1.2.1.88). Catalysed by RHH-type transcriptional regulator, proline utilization regulon repressor / proline dehydrogenase / delta 1-pyrroline-5-carboxylate dehydrogenase: BN865_06410.
L-Aspartate <=> Oxaloacetate. L-Aspartate + 2-Oxoglutarate <=> Oxaloacetate + L-Glutamate (R00355, EC 2.6.1.1). Catalysed by aspartate aminotransferase: BN865_13600.
L-Asparagine => L-Aspartate. L-Asparagine + H2O <=> L-Aspartate + Ammonia (R00485, EC 3.5.1.1). Catalysed by L-asparaginase: BN865_04050.
L-Aspartate => Fumarate. L-Aspartate <=> Fumarate + Ammonia (R00490, EC 4.3.1.1). Catalysed by aspartate ammonia-lyase: BN865_04630.
L-Aspartate => N6-(1,2-Dicarboxyethyl)-AMP. GTP + IMP + L-Aspartate <=> GDP + Orthophosphate + N6-(1,2-Dicarboxyethyl)-AMP (R01135, EC 6.3.4.4). Catalysed by adenylosuccinate synthase: BN865_06450.
N6-(1,2-Dicarboxyethyl)-AMP => Fumarate. N6-(1,2-Dicarboxyethyl)-AMP <=> Fumarate + AMP (R01083, EC 4.3.2.2). Catalysed by adenylosuccinate lyase: BN865_03980.
L-Aspartate => N-Carbamoyl-L-aspartate. Carbamoyl phosphate + L-Aspartate <=> Orthophosphate + N-Carbamoyl-L-aspartate (R01397, EC 2.1.3.2). Catalysed by aspartate carbamoyltransferase catalytic subunit: BN865_10300c.
L-Aspartate => N-(L-Arginino)succinate. ATP + L-Citrulline + L-Aspartate <=> AMP + Diphosphate + N-(L-Arginino)succinate (R01954, EC 6.3.4.5). Catalysed by argininosuccinate synthase: BN865_14430.
N-(L-Arginino)succinate => Fumarate. N-(L-Arginino)succinate <=> Fumarate + L-Arginine (R01086, EC 4.3.2.1). Catalysed by argininosuccinate lyase: BN865_11660.
